One subsystem of bin25.fa_assembly.RAST.mdl (vicru93/Community-scale-metabolic-modelling-in-AD), a genome-scale metabolic model of an organism or community that the file does not name: 10 reactions and 22 genes.
The model file names no subsystems; reactions are grouped by the subsystem or pathway that their identifiers have in BiGG, VMH, KEGG or MetaCyc, so a group may be only a fragment of its pathway.

reaction | equation | compartment | EC | gene rule | PMID
acetyl-CoA:L-serine O-acetyltransferase | Acetyl-CoA + L-Serine → CoA + O-Acetyl-L-serine | cytosol | 2.3.1.30 | bin25.fa_assembly.RAST.CDS.1278_mRNA and bin25.fa_assembly.RAST.CDS.1278 | -
O3-acetyl-L-serine:hydrogen-sulfide 2-amino-2-carboxyethyltransferase | H2S + O-Acetyl-L-serine → Acetate + L-Cysteine | cytosol | 2.5.1.47, 2.5.1.65 | bin25.fa_assembly.RAST.CDS.1229_mRNA and bin25.fa_assembly.RAST.CDS.1229 and bin25.fa_assembly.RAST.CDS.1279 and bin25.fa_assembly.RAST.CDS.1279_mRNA | -
L-Cysteine:2-oxoglutarate aminotransferase | 2-Oxoglutarate + L-Cysteine ⇌ L-Glutamate + Mercaptopyruvate | cytosol | 2.6.1.1, 2.6.1.3 | bin25.fa_assembly.RAST.CDS.142 and bin25.fa_assembly.RAST.CDS.142_mRNA and bin25.fa_assembly.RAST.CDS.182 and bin25.fa_assembly.RAST.CDS.182_mRNA | -
L-Cysteate:2-oxoglutarate aminotransferase | 2-Oxoglutarate + L-Cysteate ⇌ L-Glutamate + 3-Sulfopyruvate | cytosol | 2.6.1.1 | bin25.fa_assembly.RAST.CDS.142 and bin25.fa_assembly.RAST.CDS.142_mRNA and bin25.fa_assembly.RAST.CDS.182 and bin25.fa_assembly.RAST.CDS.182_mRNA | -
S-Adenosyl-L-homocysteine hydrolase | H2O + S-Adenosyl-homocysteine → Homocysteine + Adenosine | cytosol | 3.3.1.1 | bin25.fa_assembly.RAST.CDS.757_mRNA and bin25.fa_assembly.RAST.CDS.757 | -
5-Methyltetrahydrofolate:L-homocysteine S-methyltransferase | Homocysteine + 5-Methyltetrahydrofolate ⇌ L-Methionine + Tetrahydrofolate | cytosol | 2.1.1.13 | bin25.fa_assembly.RAST.CDS.512 and bin25.fa_assembly.RAST.CDS.512_mRNA and bin25.fa_assembly.RAST.CDS.1030_mRNA and bin25.fa_assembly.RAST.CDS.1189_mRNA and bin25.fa_assembly.RAST.CDS.1189 and bin25.fa_assembly.RAST.CDS.1030 | -
ATP:L-methionine S-adenosyltransferase | H2O + ATP + L-Methionine → Phosphate + PPi + S-Adenosyl-L-methionine + H+ | cytosol | 2.5.1.6 | bin25.fa_assembly.RAST.CDS.2126_mRNA and bin25.fa_assembly.RAST.CDS.976_mRNA and bin25.fa_assembly.RAST.CDS.2126 and bin25.fa_assembly.RAST.CDS.976 | -
S-adenosyl-L-methionine carboxy-lyase [(5-deoxy-5-adenosyl)(3-aminopropyl)methylsulfonium-forming] | S-Adenosyl-L-methionine + H+ → CO2 + S-Adenosylmethioninamine | cytosol | 4.1.1.50 | - | -
S-Adenosylmethioninamine:putrescine 3-aminopropyltransferase | S-Adenosylmethioninamine + Putrescine → H+ + 5-Methylthioadenosine + Spermidine | cytosol | 2.5.1.16 | - | -
S-adenosyl-L-methionine methylthioadenosine-lyase (1-aminocyclopropane-1-carboxylate-forming) | 5-Methylthioadenosine + H+ + 1-Aminocyclopropane-1-carboxylate → S-Adenosyl-L-methionine | cytosol | 4.4.1.14 | - | -

Subsystem: Cysteine and methionine metabolism